One subsystem of SRR9220185.asm1 (Gibbons-Lab/2021_microbiome_course_data), a genome-scale metabolic model of an organism or community that the file does not name: 198 reactions and 128 genes (part 2 of 2).
The model file names no subsystems; reactions are grouped by the subsystem or pathway that their identifiers have in BiGG, VMH, KEGG or MetaCyc, so a group may be only a fragment of its pathway.

reaction | equation | compartment | EC | gene rule | PMID
Maltohexaose transport via ABC system (periplasm) | ATP [cytosol] + H2O [cytosol] + Maltohexaose [periplasm] -> ADP [cytosol] + H+ [cytosol] + Maltohexaose [cytosol] + Phosphate [cytosol] | several | - | k141_115_44 and k141_12_1 and k141_95_20 | -
Maltose transport via ABC system (periplasm) | ATP [cytosol] + H2O [cytosol] + Maltose [periplasm] -> ADP [cytosol] + H+ [cytosol] + Maltose [cytosol] + Phosphate [cytosol] | several | 3.6.3.19 | k141_115_44 and k141_12_1 and k141_95_20 | -
Maltose transport via PEP:Pyr PTS (periplasm) | Maltose [periplasm] + Phosphoenolpyruvate [cytosol] -> Maltose 6'-phosphate [cytosol] + Pyruvate [cytosol] | several | - | (k141_113_53 and k141_113_54) or (k141_113_54 and k141_176_54) or (k141_113_53 and k141_113_54 and k141_98_64) or (k141_113_53 and k141_113_54 and k141_176_54 and k141_98_64) | -
Malate transport via proton symport (2 H) (periplasm) | 2 H+ [periplasm] + L-Malate [periplasm] -> 2 H+ [cytosol] + L-Malate [cytosol] | several | - | k141_118_35 | -
2-O-alpha-mannosyl-D-glycerate transport via PEP:Pyr PTS (periplasm) | 2(alpha-D-Mannosyl)-D-glycerate [periplasm] + Phosphoenolpyruvate [cytosol] -> 2(alpha-D-Mannosyl-6-phosphate)-D-glycerate [cytosol] + Pyruvate [cytosol] | several | - | k141_113_53 and k141_113_54 and k141_160_15 | -
D-mannose transport via PEP:Pyr PTS (periplasm) | D-Mannose [periplasm] + Phosphoenolpyruvate [cytosol] -> D-Mannose 6-phosphate [cytosol] + Pyruvate [cytosol] | several | - | (k141_113_54 and k141_116_34 and k141_24_10 and k141_24_9) or (k141_113_53 and k141_113_54 and k141_116_34 and k141_24_10 and k141_24_9) | -
Manganese (Mn+2) transport in via proton symport (periplasm) | H+ [periplasm] + Manganese [periplasm] -> H+ [cytosol] + Manganese [cytosol] | several | - | k141_127_4 or k141_176_45 or (k141_127_2 and k141_127_3 and k141_185_15) | -
Nitrate transport via ABC system (periplasm) | ATP [cytosol] + H2O [cytosol] + Nitrate [periplasm] -> ADP [cytosol] + H+ [cytosol] + Nitrate [cytosol] + Phosphate [cytosol] | several | 3.6.3.26 | k141_95_13 or (k141_55_14 and k141_95_13) | -
Phosphatidate transport via ABC system (n-C12:0, periplasm) | ATP [cytosol] + H2O [cytosol] + 1,2-didodecanoyl-sn-glycerol 3-phosphate [cytosol] -> ADP [cytosol] + H+ [cytosol] + 1,2-didodecanoyl-sn-glycerol 3-phosphate [periplasm] + Phosphate [cytosol] | several | - | k141_12_4 or k141_176_48 or k141_98_28 | -
Phosphatidate transport via ABC system (n-C14:0, periplasm) | ATP [cytosol] + H2O [cytosol] + 1,2-ditetradecanoyl-sn-glycerol 3-phosphate [cytosol] -> ADP [cytosol] + H+ [cytosol] + 1,2-ditetradecanoyl-sn-glycerol 3-phosphate [periplasm] + Phosphate [cytosol] | several | - | k141_176_48 or k141_98_28 | -
Phosphatidate transport via ABC system (n-C14:1, periplasm) | ATP [cytosol] + H2O [cytosol] + 1,2-ditetradec-7-enoyl-sn-glycerol 3-phosphate [cytosol] -> ADP [cytosol] + H+ [cytosol] + 1,2-ditetradec-7-enoyl-sn-glycerol 3-phosphate [periplasm] + Phosphate [cytosol] | several | - | k141_176_48 or k141_98_28 | -
Phosphatidate transport via ABC system (n-C16:0, periplasm) | ATP [cytosol] + H2O [cytosol] + 1,2-dihexadecanoyl-sn-glycerol 3-phosphate [cytosol] -> ADP [cytosol] + H+ [cytosol] + 1,2-dihexadecanoyl-sn-glycerol 3-phosphate [periplasm] + Phosphate [cytosol] | several | - | k141_12_4 or k141_176_48 or k141_98_28 | -
Phosphatidate transport via ABC system (n-C16:1, periplasm) | ATP [cytosol] + H2O [cytosol] + 1,2-dihexadec-9-enoyl-sn-glycerol 3-phosphate [cytosol] -> ADP [cytosol] + H+ [cytosol] + 1,2-dihexadec-9-enoyl-sn-glycerol 3-phosphate [periplasm] + Phosphate [cytosol] | several | - | k141_12_4 or k141_176_48 or k141_98_28 | -
Phosphatidate transport via ABC system (n-C18:0, periplasm) | ATP [cytosol] + H2O [cytosol] + 1,2-dioctadecanoyl-sn-glycerol 3-phosphate [cytosol] -> ADP [cytosol] + H+ [cytosol] + 1,2-dioctadecanoyl-sn-glycerol 3-phosphate [periplasm] + Phosphate [cytosol] | several | - | k141_12_4 or k141_176_48 or k141_98_28 | -
Phosphatidate transport via ABC system (n-C18:1, periplasm) | ATP [cytosol] + H2O [cytosol] + 1,2-dioctadec-11-enoyl-sn-glycerol 3-phosphate [cytosol] -> ADP [cytosol] + H+ [cytosol] + 1,2-dioctadec-11-enoyl-sn-glycerol 3-phosphate [periplasm] + Phosphate [cytosol] | several | - | k141_12_4 or k141_176_48 or k141_98_28 | -
Phosphatidylethanolamine transport via ABC system (n-C12:0, periplasm) | ATP [cytosol] + H2O [cytosol] + Phosphatidylethanolamine (didodecanoyl, n-C12:0) [cytosol] -> ADP [cytosol] + H+ [cytosol] + Phosphatidylethanolamine (didodecanoyl, n-C12:0) [periplasm] + Phosphate [cytosol] | several | - | k141_12_4 or k141_176_48 or k141_98_28 | -
Phosphatidylethanolamine transport via ABC system (n-C14:1, periplasm) | ATP [cytosol] + H2O [cytosol] + Phosphatidylethanolamine (ditetradec-7-enoyl, n-C14:1) [cytosol] -> ADP [cytosol] + H+ [cytosol] + Phosphatidylethanolamine (ditetradec-7-enoyl, n-C14:1) [periplasm] + Phosphate [cytosol] | several | - | k141_12_4 or k141_176_48 or k141_98_28 | -
Phosphatidylethanolamine transport via ABC system (n-C16:1, periplasm) | ATP [cytosol] + H2O [cytosol] + Phosphatidylethanolamine (dihexadec-9enoyl, n-C16:1) [cytosol] -> ADP [cytosol] + H+ [cytosol] + Phosphatidylethanolamine (dihexadec-9enoyl, n-C16:1) [periplasm] + Phosphate [cytosol] | several | - | k141_12_4 or k141_176_48 or k141_98_28 | -
Phosphatidylglycerol transport via ABC system (n-C12:0, periplasm) | ATP [cytosol] + H2O [cytosol] + Phosphatidylglycerol (didodecanoyl, n-C12:0) [cytosol] -> ADP [cytosol] + H+ [cytosol] + Phosphatidylglycerol (didodecanoyl, n-C12:0) [periplasm] + Phosphate [cytosol] | several | - | k141_12_4 or k141_176_48 or k141_98_28 | -
Phosphatidylglycerol transport via ABC system (n-C14:0, periplasm) | ATP [cytosol] + H2O [cytosol] + Phosphatidylglycerol (ditetradecanoyl, n-C14:0) [cytosol] -> ADP [cytosol] + H+ [cytosol] + Phosphatidylglycerol (ditetradecanoyl, n-C14:0) [periplasm] + Phosphate [cytosol] | several | - | k141_12_4 or k141_176_48 or k141_98_28 | -
Phosphatidylglycerol transport via ABC system (n-C14:1, periplasm) | ATP [cytosol] + H2O [cytosol] + Phosphatidylglycerol (ditetradec-7-enoyl, n-C14:1) [cytosol] -> ADP [cytosol] + H+ [cytosol] + Phosphatidylglycerol (ditetradec-7-enoyl, n-C14:1) [periplasm] + Phosphate [cytosol] | several | - | k141_12_4 or k141_176_48 or k141_98_28 | -
Phosphatidylglycerol transport via ABC system (n-C16:0, periplasm) | ATP [cytosol] + H2O [cytosol] + Phosphatidylglycerol (dihexadecanoyl, n-C16:0) [cytosol] -> ADP [cytosol] + H+ [cytosol] + Phosphatidylglycerol (dihexadecanoyl, n-C16:0) [periplasm] + Phosphate [cytosol] | several | - | k141_12_4 or k141_176_48 or k141_98_28 | -
Phosphatidylglycerol transport via ABC system (n-C16:1, periplasm) | ATP [cytosol] + H2O [cytosol] + Phosphatidylglycerol (dihexadec-9-enoyl, n-C16:1) [cytosol] -> ADP [cytosol] + H+ [cytosol] + Phosphatidylglycerol (dihexadec-9-enoyl, n-C16:1) [periplasm] + Phosphate [cytosol] | several | - | k141_12_4 or k141_176_48 or k141_98_28 | -
Phosphatidylglycerol transport via ABC system (n-C18:0, periplasm) | ATP [cytosol] + H2O [cytosol] + Phosphatidylglycerol (dioctadecanoyl, n-C18:0) [cytosol] -> ADP [cytosol] + H+ [cytosol] + Phosphatidylglycerol (dioctadecanoyl, n-C18:0) [periplasm] + Phosphate [cytosol] | several | - | k141_12_4 or k141_176_48 or k141_98_28 | -
Phosphatidylglycerol transport via ABC system (n-C18:1, periplasm) | ATP [cytosol] + H2O [cytosol] + Phosphatidylglycerol (dioctadec-11-enoyl, n-C18:1) [cytosol] -> ADP [cytosol] + H+ [cytosol] + Phosphatidylglycerol (dioctadec-11-enoyl, n-C18:1) [periplasm] + Phosphate [cytosol] | several | - | k141_12_4 or k141_176_48 or k141_98_28 | -
Phosphatidylglycerophosphate transport via ABC system (n-C12:0, periplasm) | ATP [cytosol] + H2O [cytosol] + Phosphatidylglycerophosphate (didodecanoyl, n-C12:0) [cytosol] -> ADP [cytosol] + H+ [cytosol] + Phosphatidylglycerophosphate (didodecanoyl, n-C12:0) [periplasm] + Phosphate [cytosol] | several | - | k141_12_4 or k141_176_48 or k141_98_28 | -
Phosphatidylglycerophosphate transport via ABC system (n-C14:0, periplasm) | ATP [cytosol] + H2O [cytosol] + Phosphatidylglycerophosphate (ditetradecanoyl, n-C14:0) [cytosol] -> ADP [cytosol] + H+ [cytosol] + Phosphatidylglycerophosphate (ditetradecanoyl, n-C14:0) [periplasm] + Phosphate [cytosol] | several | - | k141_12_4 or k141_176_48 or k141_98_28 | -
Phosphatidylglycerophosphate transport via ABC system (n-C14:1, periplasm) | ATP [cytosol] + H2O [cytosol] + Phosphatidylglycerophosphate (ditetradec-7-enoyl, n-C14:1) [cytosol] -> ADP [cytosol] + H+ [cytosol] + Phosphatidylglycerophosphate (ditetradec-7-enoyl, n-C14:1) [periplasm] + Phosphate [cytosol] | several | - | k141_12_4 or k141_176_48 or k141_98_28 | -
Phosphatidylglycerophosphate transport via ABC system (n-C16:0, periplasm) | ATP [cytosol] + H2O [cytosol] + Phosphatidylglycerophosphate (dihexadecanoyl, n-C16:0) [cytosol] -> ADP [cytosol] + H+ [cytosol] + Phosphatidylglycerophosphate (dihexadecanoyl, n-C16:0) [periplasm] + Phosphate [cytosol] | several | - | k141_12_4 or k141_176_48 or k141_98_28 | -
Phosphatidylglycerophosphate transport via ABC system (n-C16:1, periplasm) | ATP [cytosol] + H2O [cytosol] + Phosphatidylglycerophosphate (dihexadec-9-enoyl, n-C16:1) [cytosol] -> ADP [cytosol] + H+ [cytosol] + Phosphatidylglycerophosphate (dihexadec-9-enoyl, n-C16:1) [periplasm] + Phosphate [cytosol] | several | - | k141_12_4 or k141_176_48 or k141_98_28 | -
Phosphatidylglycerophosphate transport via ABC system (n-C18:0, periplasm) | ATP [cytosol] + H2O [cytosol] + Phosphatidylglycerophosphate (dioctadecanoyl, n-C18:0) [cytosol] -> ADP [cytosol] + H+ [cytosol] + Phosphatidylglycerophosphate (dioctadecanoyl, n-C18:0) [periplasm] + Phosphate [cytosol] | several | - | k141_12_4 or k141_176_48 or k141_98_28 | -
Phosphatidylglycerophosphate transport via ABC system (n-C18:1, periplasm) | ATP [cytosol] + H2O [cytosol] + Phosphatidylglycerophosphate (dioctadec-11-enoyl, n-C18:1) [cytosol] -> ADP [cytosol] + H+ [cytosol] + Phosphatidylglycerophosphate (dioctadec-11-enoyl, n-C18:1) [periplasm] + Phosphate [cytosol] | several | - | k141_12_4 or k141_176_48 or k141_98_28 | -
L-phenylalanine reversible transport via proton symport (periplasm) | H+ [periplasm] + L-Phenylalanine [periplasm] -> H+ [cytosol] + L-Phenylalanine [cytosol] | several | - | k141_185_12 or k141_36_3 or k141_56_19 | -
L-proline transport via ABC system (periplasm) | ATP [cytosol] + H2O [cytosol] + L-Proline [periplasm] -> ADP [cytosol] + H+ [cytosol] + Phosphate [cytosol] + L-Proline [cytosol] | several | - | k141_168_76 or (k141_113_35 and k141_57_16) or (k141_168_76 and k141_168_77) or (k141_68_3 and k141_68_4) or (k141_118_4 and k141_118_5 and k141_118_6 and k141_118_7) | -
L-proline reversible transport via proton symport (periplasm) | H+ [periplasm] + L-Proline [periplasm] -> H+ [cytosol] + L-Proline [cytosol] | several | - | k141_185_12 or k141_56_19 or k141_9_8 | -
Putrescine transport via ABC system (periplasm) | ATP [cytosol] + H2O [cytosol] + Putrescine [periplasm] -> ADP [cytosol] + H+ [cytosol] + Phosphate [cytosol] + Putrescine [cytosol] | several | 3.6.3.31 | k141_116_66 or k141_116_69 or k141_12_1 or (k141_116_66 and k141_116_69) or (k141_116_66 and k141_195_30) or (k141_116_66 and k141_70_6) or (k141_116_66 and k141_116_67 and k141_116_69) | -
Putrescine transport in via proton symport | H+ [periplasm] + Putrescine [periplasm] -> H+ [cytosol] + Putrescine [cytosol] | several | - | k141_98_9 | -
D-ribose transport via ABC system (periplasm) | ATP [cytosol] + H2O [cytosol] + D-Ribose [periplasm] -> ADP [cytosol] + H+ [cytosol] + Phosphate [cytosol] + D-Ribose [cytosol] | several | 3.6.3.17 | k141_6_10 or (k141_6_10 and k141_98_33) or (k141_177_6 and k141_6_10 and k141_98_33) or (k141_116_92 and k141_118_5 and k141_6_10 and k141_98_33) | -
Salmochelin S4 transport via ABC system periplasm | ATP [cytosol] + H2O [cytosol] + Salmochelin-S4 [cytosol] -> ADP [cytosol] + H+ [cytosol] + Phosphate [cytosol] + Salmochelin-S4 [periplasm] | several | - | k141_176_47 | -
L-serine via sodium symport (periplasm) | Sodium [periplasm] + L-Serine [periplasm] -> Sodium [cytosol] + L-Serine [cytosol] | several | - | k141_10_11 | -
Sulfite transport via ABC system (periplasm) | ATP [cytosol] + H2O [cytosol] + Sulfite [periplasm] -> ADP [cytosol] + H+ [cytosol] + Phosphate [cytosol] + Sulfite [cytosol] | several | - | k141_116_56 or k141_186_66 | -
Spermidine transport via ABC system (periplasm) | ATP [cytosol] + H2O [cytosol] + Spermidine [periplasm] -> ADP [cytosol] + H+ [cytosol] + Phosphate [cytosol] + Spermidine [cytosol] | several | 3.6.3.31 | k141_116_66 or k141_116_69 or k141_12_1 or (k141_116_66 and k141_116_69) or (k141_116_66 and k141_116_67 and k141_116_69) | -
Succinate transport via diffusion in (periplasm) | Succinate [periplasm] <-> Succinate [cytosol] | several | - | k141_116_42 | -
Succinate transport via proton symport (2 H) (periplasm) | 2 H+ [periplasm] + Succinate [periplasm] -> 2 H+ [cytosol] + Succinate [cytosol] | several | - | k141_118_35 | -
Sucrose transport via PEP:Pyr  (periplasm) | Phosphoenolpyruvate [cytosol] + Sucrose [periplasm] -> Pyruvate [cytosol] + Sucrose 6-phosphate [cytosol] | several | - | k141_56_9 or (k141_113_53 and k141_113_54) or (k141_108_8 and k141_113_53 and k141_113_54) or (k141_108_8 and k141_113_53 and k141_113_54 and k141_176_54) | -
Thymidine transport in via proton symport (periplasm) | H+ [periplasm] + Thymidine [periplasm] -> H+ [cytosol] + Thymidine [cytosol] | several | - | k141_115_32 | -
L-threonine transport via ABC system (periplasm) | ATP [cytosol] + H2O [cytosol] + L-Threonine [periplasm] -> ADP [cytosol] + H+ [cytosol] + Phosphate [cytosol] + L-Threonine [cytosol] | several | - | k141_118_4 and k141_118_5 and k141_118_6 and k141_118_7 | -
L-threonine  via sodium symport (periplasm) | Sodium [periplasm] + L-Threonine [periplasm] -> Sodium [cytosol] + L-Threonine [cytosol] | several | - | k141_10_11 | -
Trinitrotoluene transport via diffusion  periplasm to cytosol  irreversible | 2 4 6 Trinitrotoluene [periplasm] -> 2 4 6 Trinitrotoluene [cytosol] | several | - | - | -
Trehalose transport via PEP:Pyr PTS (periplasm) | Phosphoenolpyruvate [cytosol] + Trehalose [periplasm] -> Pyruvate [cytosol] + Alpha,alpha'-Trehalose 6-phosphate [cytosol] | several | 2.7.1.69 | (k141_113_53 and k141_113_54) or (k141_113_53 and k141_113_54 and k141_56_9) or (k141_113_54 and k141_176_54 and k141_56_9) or (k141_113_53 and k141_113_54 and k141_176_54 and k141_56_9) | -
L-tryptophan reversible transport via proton symport (periplasm) | H+ [periplasm] + L-Tryptophan [periplasm] -> H+ [cytosol] + L-Tryptophan [cytosol] | several | - | k141_185_12 or k141_56_19 | -
Tetracycline transport | H+ [periplasm] + Tetracycline [periplasm] -> H+ [cytosol] + Tetracycline [cytosol] | several | - | - | -
L-tyrosine reversible transport via proton symport (periplasm) | H+ [periplasm] + L-Tyrosine [periplasm] -> H+ [cytosol] + L-Tyrosine [cytosol] | several | - | k141_185_12 or k141_36_3 or k141_56_19 | -
UHBZ1t LPAREN pp RPAREN | 4-Hydroxybenzoate [periplasm] + H+ [periplasm] -> 4-Hydroxybenzoate [cytosol] + H+ [cytosol] | several | - | k141_13_5 | -
Uric acid transporter | H+ [periplasm] + Urate [periplasm] -> H+ [cytosol] + Urate [cytosol] | several | - | k141_25_75 | -
Uracil transport in via proton symport (periplasm) | H+ [periplasm] + Uracil [periplasm] -> H+ [cytosol] + Uracil [cytosol] | several | - | k141_20_12 or k141_25_75 | -
Urea transport via facilitate diffusion (periplasm) | Urea [periplasm] <-> Urea [cytosol] | several | - | k141_158_4 | -
Uridine transport in via proton symport (periplasm) | H+ [periplasm] + Uridine [periplasm] -> H+ [cytosol] + Uridine [cytosol] | several | - | k141_115_32 | -
Xanthine transport in via proton symport (periplasm) | H+ [periplasm] + Xanthine [periplasm] -> H+ [cytosol] + Xanthine [cytosol] | several | - | k141_20_12 or k141_25_75 | -
Xanthine reversible transport (periplasm) | Xanthine [periplasm] <-> Xanthine [cytosol] | several | - | - | -
D-xylose transport via ABC system (periplasm) | ATP [cytosol] + H2O [cytosol] + D-Xylose [periplasm] -> ADP [cytosol] + H+ [cytosol] + Phosphate [cytosol] + D-Xylose [cytosol] | several | - | k141_6_10 | -
L-arabinose transport via ABC system (periplasm) | L-Arabinose [periplasm] + ATP [cytosol] + H2O [cytosol] -> ADP [cytosol] + L-Arabinose [cytosol] + H+ [cytosol] + Phosphate [cytosol] | several | 3.6.3.17 | k141_6_10 | -
L-arabinose transport via proton antiport (periplasm) | L-Arabinose [cytosol] + H+ [periplasm] -> L-Arabinose [periplasm] + H+ [cytosol] | several | - | k141_185_21 or k141_9_9 | -
Choline transport via ABC system (periplasm) | ATP [cytosol] + Choline [periplasm] + H2O [cytosol] -> ADP [cytosol] + Choline [cytosol] + H+ [cytosol] + Phosphate [cytosol] | several | - | (k141_168_76 and k141_168_77) or (k141_68_3 and k141_68_4) or (k141_68_4 and k141_95_18) or (k141_68_3 and k141_68_4 and k141_95_18) | -
Choline transport via proton antiport (periplasm) | Choline [cytosol] + H+ [periplasm] -> Choline [periplasm] + H+ [cytosol] | several | - | k141_108_11 | -
D-carnitine transport via ABC system (periplasm) | ATP [cytosol] + D-Carnitine [periplasm] + H2O [cytosol] -> ADP [cytosol] + D-Carnitine [cytosol] + H+ [cytosol] + Phosphate [cytosol] | several | - | k141_168_76 and k141_168_77 | -
L-carnitine/D-carnitine antiporter (periplasm) | D-Carnitine [cytosol] + L-Carnitine [periplasm] -> D-Carnitine [periplasm] + L-Carnitine [cytosol] | several | - | - | -
D-carnitine outward transport (H+ antiport) | D-Carnitine [periplasm] + H+ [periplasm] -> D-Carnitine [cytosol] + H+ [cytosol] | several | - | k141_9_8 | -
Chromate transport via ABC system (periplasm) | ATP [cytosol] + Chromate [periplasm] + H2O [cytosol] -> ADP [cytosol] + Chromate [cytosol] + H+ [cytosol] + Phosphate [cytosol] | several | - | k141_116_56 or k141_186_66 | -
Chromate transport out via proton antiport (cytoplasm to periplasm) | Chromate [cytosol] + H+ [periplasm] -> Chromate [periplasm] + H+ [cytosol] | several | - | - | -
L-cysteine export via ABC system (cytoplasm to periplasm) | ATP [cytosol] + L-Cysteine [cytosol] + H2O [cytosol] -> ADP [cytosol] + L-Cysteine [periplasm] + H+ [cytosol] + Phosphate [cytosol] | several | 3.6.3.21 | k141_118_15 or k141_66_8 or (k141_118_13 and k141_118_15) or (k141_118_13 and k141_66_8) or (k141_66_8 and k141_98_28) | -
L-cysteine uptake via ABC system (periplasm) | ATP [cytosol] + L-Cysteine [periplasm] + H2O [cytosol] -> ADP [cytosol] + L-Cysteine [cytosol] + H+ [cytosol] + Phosphate [cytosol] | several | 3.6.3.21 | (k141_167_46 and k141_167_47 and k141_96_25) or (k141_167_47 and k141_57_16 and k141_96_25) | -
D-arabinose transport via proton symport (periplasm) | D Arabinose [periplasm] + H+ [periplasm] -> D Arabinose [cytosol] + H+ [cytosol] | several | - | - | -
D-arabinose transport via proton antiport (periplasm) | D Arabinose [cytosol] + H+ [periplasm] -> D Arabinose [periplasm] + H+ [cytosol] | several | - | k141_9_9 | -
Glycine betaine transport via ABC system (periplasm) | ATP [cytosol] + Glycine betaine [periplasm] + H2O [cytosol] -> ADP [cytosol] + Glycine betaine [cytosol] + H+ [cytosol] + Phosphate [cytosol] | several | - | (k141_168_76 and k141_168_77) or (k141_68_3 and k141_68_4) or (k141_68_4 and k141_95_18) or (k141_68_3 and k141_68_4 and k141_95_18) | -
Glycine betaine transport via proton antiport (periplasm) | Glycine betaine [cytosol] + H+ [periplasm] -> Glycine betaine [periplasm] + H+ [cytosol] | several | - | k141_108_11 | -
Glycine betaine transport via proton symport (periplasm) | Glycine betaine [periplasm] + H+ [periplasm] -> Glycine betaine [cytosol] + H+ [cytosol] | several | - | k141_9_8 | -
Glycine transport in via proton symport (periplasm) | Glycine [periplasm] + H+ [periplasm] -> Glycine [cytosol] + H+ [cytosol] | several | - | k141_185_12 or k141_56_19 | -
Glycine transport via facillitated diffusion | Glycine [cytosol] <-> Glycine [periplasm] | several | - | k141_158_4 | -
Glutathione export via ABC system (cytoplasm to periplasm) | ATP [cytosol] + Reduced glutathione [cytosol] + H2O [cytosol] -> ADP [cytosol] + Reduced glutathione [periplasm] + H+ [cytosol] + Phosphate [cytosol] | several | - | k141_118_15 or k141_176_48 or k141_66_8 or (k141_118_13 and k141_118_15) or (k141_118_13 and k141_66_8) or (k141_66_8 and k141_98_28) | -
Reduced glutathione via ABC system (periplasm) | ATP [cytosol] + Reduced glutathione [periplasm] + H2O [cytosol] -> ADP [cytosol] + Reduced glutathione [cytosol] + H+ [cytosol] + Phosphate [cytosol] | several | - | (k141_96_33 and k141_96_34 and k141_96_35) or (k141_195_42 and k141_195_43 and k141_96_31 and k141_96_34) or (k141_195_42 and k141_96_31 and k141_96_33 and k141_96_34) or (k141_195_43 and k141_96_31 and k141_96_34 and k141_96_35) | -
L-isoleucine transport via ABC system (periplasm) | ATP [cytosol] + H2O [cytosol] + L-Isoleucine [periplasm] -> ADP [cytosol] + H+ [cytosol] + L-Isoleucine [cytosol] + Phosphate [cytosol] | several | - | (k141_113_35 and k141_57_16) or (k141_118_5 and k141_118_6 and k141_118_7) or (k141_118_3 and k141_118_4 and k141_118_6 and k141_118_7) or (k141_118_4 and k141_118_5 and k141_118_6 and k141_118_7) | -
L-isoleucine transport out via proton antiport (periplasm) | H+ [periplasm] + L-Isoleucine [cytosol] -> H+ [cytosol] + L-Isoleucine [periplasm] | several | - | k141_96_46 | -
L-isoleucine reversible transport via proton symport (periplasm) | H+ [periplasm] + L-Isoleucine [periplasm] -> H+ [cytosol] + L-Isoleucine [cytosol] | several | - | k141_56_17 | -
L-leucine transport via ABC system (periplasm) | ATP [cytosol] + H2O [cytosol] + L-Leucine [periplasm] -> ADP [cytosol] + H+ [cytosol] + L-Leucine [cytosol] + Phosphate [cytosol] | several | - | (k141_113_35 and k141_57_16) or (k141_118_5 and k141_118_6 and k141_118_7) or (k141_118_3 and k141_118_4 and k141_118_6 and k141_118_7) or (k141_118_4 and k141_118_5 and k141_118_6 and k141_118_7) or (k141_118_3 and k141_118_4 and k141_118_5 and k141_118_6 and k141_118_7) | -
L-leucine transport out via proton antiport (periplasm) | H+ [periplasm] + L-Leucine [cytosol] -> H+ [cytosol] + L-Leucine [periplasm] | several | - | k141_96_46 | -
L-leucine reversible transport via proton symport (periplasm) | H+ [periplasm] + L-Leucine [periplasm] -> H+ [cytosol] + L-Leucine [cytosol] | several | - | k141_56_17 | -
Melibiose transport in via symport (periplasm) | H+ [periplasm] + Melibiose [periplasm] -> H+ [cytosol] + Melibiose [cytosol] | several | - | k141_168_20 or k141_168_24 | -
Melibiose transport in via antiport (periplasm) | H+ [periplasm] + Melibiose [cytosol] -> H+ [cytosol] + Melibiose [periplasm] | several | - | k141_185_21 or k141_9_9 | -
L-methionine transport via ABC system (periplasm) | ATP [cytosol] + H2O [cytosol] + L-Methionine [periplasm] -> ADP [cytosol] + H+ [cytosol] + L-Methionine [cytosol] + Phosphate [cytosol] | several | - | (k141_113_35 and k141_57_16) or (k141_9_41 and k141_9_42) or (k141_98_74 and k141_98_75 and k141_98_76) or (k141_98_74 and k141_9_42 and k141_9_43) or (k141_98_75 and k141_98_76 and k141_9_41) or (k141_9_41 and k141_9_42 and k141_9_43) | -
L-methionine tranport out via proton antiport (periplasm) | H+ [periplasm] + L-Methionine [cytosol] -> H+ [cytosol] + L-Methionine [periplasm] | several | - | k141_96_46 | -
L-valine transport via ABC system (periplasm) | ATP [cytosol] + H2O [cytosol] + L-Valine [periplasm] -> ADP [cytosol] + H+ [cytosol] + Phosphate [cytosol] + L-Valine [cytosol] | several | - | (k141_113_35 and k141_57_16) or (k141_118_5 and k141_118_6 and k141_118_7) or (k141_118_3 and k141_118_4 and k141_118_6 and k141_118_7) or (k141_118_4 and k141_118_5 and k141_118_6 and k141_118_7) | -
L-valine transport out via proton antiport (periplasm) | H+ [periplasm] + L-Valine [cytosol] -> H+ [cytosol] + L-Valine [periplasm] | several | - | k141_96_46 | -
L-valine reversible transport via proton symport (periplasm) | H+ [periplasm] + L-Valine [periplasm] -> H+ [cytosol] + L-Valine [cytosol] | several | - | k141_56_17 | -

Subsystem: Transport, Inner Membrane